A KEGG organism pathway
Organism: Streptococcus dysgalactiae subsp. equisimilis 167 (Prokaryotes > Bacteria > Bacilli > Streptococcus)
Derived from the reference map by orthology, which does not show that the pathway is active here.

Reaction sequence 1 (genes listed for only part of it):
1) L-Histidine => Urocanate. L-Histidine <=> Urocanate + Ammonia (R01168, EC 4.3.1.3). Catalysed by histidine ammonia-lyase: hutH (SDSE167_2161).
2) Urocanate => 4-Imidazolone-5-propanoate. 4-Imidazolone-5-propanoate <=> Urocanate + H2O (R02914, EC 4.2.1.49). Catalysed by urocanate hydratase: hutU (SDSE167_2154).
3) 4-Imidazolone-5-propanoate => N-Formimino-L-glutamate. 4-Imidazolone-5-propanoate + H2O <=> N-Formimino-L-glutamate (R02288, EC 3.5.2.7). Catalysed by imidazolonepropionase: hutI (SDSE167_2153).
4) N-Formimino-L-glutamate => N-Formyl-L-glutamate. Reaction R02286. No gene is listed for this step.
5) N-Formyl-L-glutamate => L-Glutamate. Reaction R00525. No gene is listed for this step.
* Alternative to steps 4-5: N-Formimino-L-glutamate => L-Glutamate. N-Formimino-L-glutamate + H2O <=> L-Glutamate + Formamide (R02285, EC 3.5.3.8). Catalysed by formiminoglutamase: hutG (SDSE167_2162). Alternatively: 5-Formiminotetrahydrofolate + L-Glutamate <=> Tetrahydrofolate + N-Formimino-L-glutamate (R02287, EC 2.1.2.5). Catalysed by glutamate formiminotransferase / 5-formyltetrahydrofolate cyclo-ligase: SDSE167_2155.

The pathway described above: Histidine metabolism - Streptococcus dysgalactiae subsp. equisimilis 167
KEGG pathway sdq00340
Class: Metabolism > Amino acid metabolism

Modules complete in this genome:
* Histidine degradation, histidine => N-formiminoglutamate => glutamate (M00045)
